Pathway: Carbon metabolism - Caenibius tardaugens
KEGG pathway ntd01200
Organism: Caenibius tardaugens (Prokaryotes > Bacteria > Alphaproteobacteria > Caenibius)
Projected from a reference pathway through KEGG orthologs, so not all of it need apply to this organism.
Class: Pathway map

Carbon metabolism is the most basic aspect of life. This map presents an overall view of central carbon metabolism, where the number of carbons is shown for each compound denoted by a circle, excluding a cofactor (CoA, CoM, THF, or THMPT) that is replaced by an asterisk. The map contains carbon utilization pathways of glycolysis (map00010), pentose phosphate pathway (map00030), and citrate cycle (map00020), and six known carbon fixation pathways (map00710 and map00720) as well as some pathways of methane metabolism (map00680). The six carbon fixation pathways are: (1) reductive pentose phosphate cycle (Calvin cycle) in plants and cyanobacteria that perform oxygenic photosynthesis, (2) reductive citrate cycle in photosynthetic green sulfur bacteria and some chemolithoautotrophs, (3) 3-hydroxypropionate bi-cycle in photosynthetic green nonsulfur bacteria, two variants of 4-hydroxybutyrate pathways in Crenarchaeota called (4) hydroxypropionate-hydroxybutyrate cycle and (5) dicarboxylate-hydroxybutyrate cycle, and (6) reductive acetyl-CoA pathway in methanogenic bacteria.

[Glycolysis (Embden-Meyerhof pathway), glucose => pyruvate (module M00001, complete in this genome)]
1. alpha-D-Glucose => alpha-D-Glucose 6-phosphate. ATP + alpha-D-Glucose <=> ADP + alpha-D-Glucose 6-phosphate (R01786, EC 2.7.1.2). Catalysed by glucokinase: glk (EGO55_12570).
2. alpha-D-Glucose 6-phosphate <=> D-Fructose 6-phosphate (R13199, EC 5.3.1.9). Catalysed by glucose-6-phosphate isomerase: EGO55_02035.
3. D-Fructose 6-phosphate => D-Fructose 1,6-bisphosphate. ATP + D-Fructose 6-phosphate <=> ADP + D-Fructose 1,6-bisphosphate (R00756, EC 2.7.1.11). Catalysed by 6-phosphofructokinase 2: EGO55_12140, EGO55_17310.
4. D-Fructose 1,6-bisphosphate <=> Glycerone phosphate + D-Glyceraldehyde 3-phosphate (R01068, EC 4.1.2.13). Catalysed by fructose-bisphosphate aldolase, class I: EGO55_16725.
5. Glycerone phosphate <=> D-Glyceraldehyde 3-phosphate. D-Glyceraldehyde 3-phosphate <=> Glycerone phosphate (R01015, EC 5.3.1.1). Catalysed by triosephosphate isomerase (TIM): EGO55_19955.
6. D-Glyceraldehyde 3-phosphate <=> 3-Phospho-D-glyceroyl phosphate. D-Glyceraldehyde 3-phosphate + Orthophosphate + NAD+ <=> 3-Phospho-D-glyceroyl phosphate + NADH + H+ (R01061, EC 1.2.1.12). Catalysed by glyceraldehyde 3-phosphate dehydrogenase (phosphorylating): gap (EGO55_16710).
7. 3-Phospho-D-glyceroyl phosphate <=> 3-Phospho-D-glycerate. ATP + 3-Phospho-D-glycerate <=> ADP + 3-Phospho-D-glyceroyl phosphate (R01512, EC 2.7.2.3). Catalysed by phosphoglycerate kinase: pgk (EGO55_16715).
8. 3-Phospho-D-glycerate <=> 2-Phospho-D-glycerate. 2-Phospho-D-glycerate <=> 3-Phospho-D-glycerate (R01518, EC 5.4.2.11). Catalysed by 2,3-bisphosphoglycerate-dependent phosphoglycerate mutase: EGO55_08185.
9. 2-Phospho-D-glycerate <=> Phosphoenolpyruvate. 2-Phospho-D-glycerate <=> Phosphoenolpyruvate + H2O (R00658, EC 4.2.1.11). Catalysed by enolase 1/2/3: EGO55_17985.
10. Phosphoenolpyruvate => Pyruvate. ATP + Pyruvate <=> ADP + Phosphoenolpyruvate (R00200, EC 2.7.1.40). Catalysed by pyruvate kinase: pyk (EGO55_15855).

[Citrate cycle (TCA cycle, Krebs cycle) (module M00009, complete in this genome)]
1. Acetyl-CoA + Oxaloacetate <=> Citrate. Citrate + CoA <=> Acetyl-CoA + H2O + Oxaloacetate (R00351, EC 2.3.3.1). Catalysed by citrate synthase: EGO55_20020.
2. Citrate => Isocitrate. Citrate <=> cis-Aconitate + H2O (R01325, EC 4.2.1.3). Catalysed by aconitate hydratase A / 2-methylisocitrate dehydratase: acnA (EGO55_11910). Then: Isocitrate <=> cis-Aconitate + H2O (R01900, EC 4.2.1.3). Catalysed by aconitate hydratase A / 2-methylisocitrate dehydratase: acnA. Alternatively: Citrate <=> Isocitrate (R01324, EC 4.2.1.3). Catalysed by aconitate hydratase A / 2-methylisocitrate dehydratase: acnA.
3. Isocitrate => 2-Oxoglutarate. Isocitrate + NADP+ <=> Oxalosuccinate + NADPH + H+ (R01899, EC 1.1.1.42). Catalysed by isocitrate dehydrogenase: EGO55_01635. Then: Oxalosuccinate <=> 2-Oxoglutarate + CO2 (R00268, EC 1.1.1.42). Catalysed by isocitrate dehydrogenase: EGO55_01635. Alternatively: Isocitrate + NADP+ <=> 2-Oxoglutarate + CO2 + NADPH + H+ (R00267, EC 1.1.1.42). Catalysed by isocitrate dehydrogenase: EGO55_01635.
4. 2-Oxoglutarate + Enzyme N6-(lipoyl)lysine => [Dihydrolipoyllysine-residue succinyltransferase] S-succinyldihydrolipoyllysine. 2-Oxoglutarate + Thiamin diphosphate <=> 3-Carboxy-1-hydroxypropyl-ThPP + CO2 (R00621, EC 1.2.4.2). Catalysed by 2-oxoglutarate dehydrogenase E1 component: EGO55_00980. Then: 3-Carboxy-1-hydroxypropyl-ThPP + Enzyme N6-(lipoyl)lysine <=> [Dihydrolipoyllysine-residue succinyltransferase] S-succinyldihydrolipoyllysine + Thiamin diphosphate (R03316, EC 1.2.4.2). Catalysed by 2-oxoglutarate dehydrogenase E1 component: EGO55_00980. Alternatively: 2-Oxoglutarate + Enzyme N6-(lipoyl)lysine <=> [Dihydrolipoyllysine-residue succinyltransferase] S-succinyldihydrolipoyllysine + CO2 (R01700, EC 1.2.4.2). Catalysed by 2-oxoglutarate dehydrogenase E1 component: EGO55_00980.
5. [Dihydrolipoyllysine-residue succinyltransferase] S-succinyldihydrolipoyllysine => Succinyl-CoA + Enzyme N6-(dihydrolipoyl)lysine. Succinyl-CoA + Enzyme N6-(dihydrolipoyl)lysine <=> CoA + [Dihydrolipoyllysine-residue succinyltransferase] S-succinyldihydrolipoyllysine (R02570, EC 2.3.1.61). Catalysed by 2-oxoglutarate dehydrogenase E2 component (dihydrolipoamide succinyltransferase): odhB (EGO55_00985).
6. Enzyme N6-(dihydrolipoyl)lysine => Enzyme N6-(lipoyl)lysine. Enzyme N6-(dihydrolipoyl)lysine + NAD+ <=> Enzyme N6-(lipoyl)lysine + NADH + H+ (R07618, EC 1.8.1.4). Catalysed by dihydrolipoyl dehydrogenase: lpdA (EGO55_00995), lpdA (EGO55_06605), lpdA (EGO55_19400).
* Alternative to steps 4-5: 2-Oxoglutarate <=> Succinyl-CoA. 2 Reduced ferredoxin + Succinyl-CoA + CO2 + 2 H+ <=> 2 Oxidized ferredoxin + 2-Oxoglutarate + CoA (R01197, EC 1.2.7.11, 1.2.7.3). Catalysed by 2-oxoglutarate/2-oxoacid ferredoxin oxidoreductase subunit alpha: EGO55_20435; 2-oxoglutarate/2-oxoacid ferredoxin oxidoreductase subunit beta: EGO55_20430.
7. Succinyl-CoA <=> Succinate. ATP + Succinate + CoA <=> ADP + Orthophosphate + Succinyl-CoA (R00405, EC 6.2.1.5). Catalysed by succinyl-CoA synthetase alpha subunit: sucD (EGO55_00975); succinyl-CoA synthetase beta subunit: EGO55_08240. Alternatively: Succinyl-CoA + Acetate <=> Acetyl-CoA + Succinate (R10343, EC 2.8.3.18). Catalysed by succinyl-CoA:acetate CoA-transferase: EGO55_18230.
8. Succinate <=> Fumarate. Quinone + Succinate <=> Hydroquinone + Fumarate (R02164, EC 1.3.5.1). Catalysed by succinate dehydrogenase flavoprotein subunit: EGO55_00105; succinate dehydrogenase iron-sulfur subunit: EGO55_20210; succinate dehydrogenase cytochrome b subunit: sdhC (EGO55_00115); succinate dehydrogenase membrane anchor subunit: sdhD (EGO55_00110).
9. Fumarate <=> (S)-Malate. (S)-Malate <=> Fumarate + H2O (R01082, EC 4.2.1.2). Catalysed by fumarate hydratase, class I: EGO55_08665; fumarate hydratase, class II: fumC (EGO55_16200).
10. (S)-Malate <=> Oxaloacetate. (S)-Malate + NAD+ <=> Oxaloacetate + NADH + H+ (R00342, EC 1.1.1.37). Catalysed by malate dehydrogenase: mdh (EGO55_00970).

[Pentose phosphate pathway, non-oxidative phase, fructose-6P => ribose-5P (module M00007, complete in this genome)]
1. D-Fructose 6-phosphate + D-Glyceraldehyde 3-phosphate <=> D-Erythrose 4-phosphate + D-Xylulose 5-phosphate (R01067, EC 2.2.1.1). Catalysed by transketolase: tkt (EGO55_16705).
2. D-Erythrose 4-phosphate + D-Fructose 6-phosphate <=> Sedoheptulose 7-phosphate + D-Glyceraldehyde 3-phosphate. Sedoheptulose 7-phosphate + D-Glyceraldehyde 3-phosphate <=> D-Erythrose 4-phosphate + D-Fructose 6-phosphate (R08575, EC 2.2.1.2). Catalysed by transaldolase: fsa (EGO55_00425).
3. Sedoheptulose 7-phosphate + D-Glyceraldehyde 3-phosphate <=> D-Ribose 5-phosphate + D-Xylulose 5-phosphate (R01641, EC 2.2.1.1). Catalysed by transketolase: tkt.
4. D-Xylulose 5-phosphate <=> D-Ribulose 5-phosphate. D-Ribulose 5-phosphate <=> D-Xylulose 5-phosphate (R01529, EC 5.1.3.1). Catalysed by ribulose-phosphate 3-epimerase: EGO55_09330.
5. D-Ribulose 5-phosphate <=> D-Ribose 5-phosphate. D-Ribose 5-phosphate <=> D-Ribulose 5-phosphate (R01056, EC 5.3.1.6). Catalysed by ribose 5-phosphate isomerase B: rpiB (EGO55_17920).

[Glyoxylate cycle (module M00012, complete in this genome)]
1. Acetyl-CoA + Oxaloacetate <=> Citrate. Reaction R00351 (EGO55_20020), as in step 1 of module M00009.
2. Citrate => cis-Aconitate. Reaction R01325 (acnA), as in step 2 of module M00009.
3. cis-Aconitate => Isocitrate. Reaction R01900 (acnA), as in step 2 of module M00009.
4. Isocitrate => Glyoxylate. Isocitrate <=> Succinate + Glyoxylate (R00479, EC 4.1.3.1). Catalysed by isocitrate/methylisocitrate lyase: EGO55_03405.
5. Acetyl-CoA + Glyoxylate <=> (S)-Malate. (S)-Malate + CoA <=> Acetyl-CoA + H2O + Glyoxylate (R00472, EC 2.3.3.9). Catalysed by malate synthase: EGO55_16440.
6. (S)-Malate <=> Oxaloacetate. Reaction R00342 (mdh), as in step 10 of module M00009.

[Entner-Doudoroff pathway, glucose-6P => glyceraldehyde-3P + pyruvate (module M00008, complete in this genome)]
1. beta-D-Glucose 6-phosphate => D-Glucono-1,5-lactone 6-phosphate. beta-D-Glucose 6-phosphate + NADP+ <=> D-Glucono-1,5-lactone 6-phosphate + NADPH + H+ (R02736, EC 1.1.1.363, 1.1.1.49). Catalysed by glucose-6-phosphate 1-dehydrogenase: zwf (EGO55_12580).
2. D-Glucono-1,5-lactone 6-phosphate => 6-Phospho-D-gluconate. D-Glucono-1,5-lactone 6-phosphate + H2O <=> 6-Phospho-D-gluconate (R02035, EC 3.1.1.31). Catalysed by 6-phosphogluconolactonase: EGO55_07435.
3. 6-Phospho-D-gluconate => 2-Dehydro-3-deoxy-6-phospho-D-gluconate. 6-Phospho-D-gluconate <=> 2-Dehydro-3-deoxy-6-phospho-D-gluconate + H2O (R02036, EC 4.2.1.12). Catalysed by phosphogluconate dehydratase: EGO55_12575.
4. 2-Dehydro-3-deoxy-6-phospho-D-gluconate <=> D-Glyceraldehyde 3-phosphate + Pyruvate (R05605, EC 4.1.2.14). Catalysed by 2-dehydro-3-deoxyphosphogluconate aldolase / (4S)-4-hydroxy-2-oxoglutarate aldolase: eda (EGO55_12565).

[Glycine cleavage system (module M00621, complete in this genome)]
1. Glycine + Lipoylprotein <=> [Protein]-S8-aminomethyldihydrolipoyllysine + CO2 (R03425, EC 1.4.4.2). Catalysed by glycine cleavage system P protein (glycine dehydrogenase) subunit 1: EGO55_11060; glycine cleavage system P protein (glycine dehydrogenase) subunit 2: EGO55_11065.
2. [Protein]-S8-aminomethyldihydrolipoyllysine + Tetrahydrofolate <=> Dihydrolipoylprotein + 5,10-Methylenetetrahydrofolate + Ammonia (R04125, EC 2.1.2.10). Catalysed by glycine cleavage system T protein (aminomethyltransferase): gcvT (EGO55_11050).
3. Dihydrolipoylprotein => Lipoylprotein. Dihydrolipoylprotein + NAD+ <=> Lipoylprotein + NADH + H+ (R03815, EC 1.8.1.4). Catalysed by dihydrolipoyl dehydrogenase: lpdA.
4. From the substrate of step 2: Glycine + Tetrahydrofolate => Ammonia + 5,10-Methylenetetrahydrofolate. Glycine + Tetrahydrofolate + NAD+ <=> 5,10-Methylenetetrahydrofolate + Ammonia + CO2 + NADH + H+ (R01221, EC 1.4.1.27). Catalysed by glycine cleavage system P protein (glycine dehydrogenase) subunit 1: EGO55_11060; glycine cleavage system P protein (glycine dehydrogenase) subunit 2: EGO55_11065; dihydrolipoyl dehydrogenase: lpdA; glycine cleavage system T protein (aminomethyltransferase): gcvT; glycine cleavage system H protein: gcvH (EGO55_11055).

[Serine biosynthesis, glycerate-3P => serine (module M00020, complete in this genome)]
1. 3-Phospho-D-glycerate => 3-Phosphonooxypyruvate. 3-Phospho-D-glycerate + NAD+ <=> 3-Phosphonooxypyruvate + NADH + H+ (R01513, EC 1.1.1.95). Catalysed by D-3-phosphoglycerate dehydrogenase / 2-oxoglutarate reductase: EGO55_14760.
2. 3-Phosphonooxypyruvate => O-Phospho-L-serine. O-Phospho-L-serine + 2-Oxoglutarate <=> 3-Phosphonooxypyruvate + L-Glutamate (R04173, EC 2.6.1.52). Catalysed by phosphoserine aminotransferase: EGO55_14755.
3. O-Phospho-L-serine => L-Serine. O-Phospho-L-serine + H2O <=> L-Serine + Orthophosphate (R00582, EC 3.1.3.3). Catalysed by phosphoserine phosphatase: serB (EGO55_17835).

[Propanoyl-CoA metabolism, propanoyl-CoA => succinyl-CoA (module M00741, complete in this genome)]
1. Propanoyl-CoA => (S)-Methylmalonyl-CoA. ATP + Propanoyl-CoA + HCO3- <=> ADP + Orthophosphate + (S)-Methylmalonyl-CoA (R01859, EC 6.4.1.3). Catalysed by propionyl-CoA carboxylase alpha subunit: EGO55_01995; propionyl-CoA carboxylase beta subunit: EGO55_02020; acetyl-CoA/propionyl-CoA/long-chain acyl-CoA carboxylase, biotin carboxylase, biotin carboxyl carrier protein: EGO55_06365.
2. (S)-Methylmalonyl-CoA => (R)-Methylmalonyl-CoA. (R)-Methylmalonyl-CoA <=> (S)-Methylmalonyl-CoA (R02765, EC 5.1.99.1). Catalysed by methylmalonyl-CoA/ethylmalonyl-CoA epimerase: mce (EGO55_02015), EGO55_04835.
3. (R)-Methylmalonyl-CoA <=> Succinyl-CoA (R00833, EC 5.4.99.2). Catalysed by methylmalonyl-CoA mutase: EGO55_02005; methylmalonyl-CoA mutase, N-terminal domain: EGO55_02290; methylmalonyl-CoA mutase, C-terminal domain: EGO55_02285.

[Cysteine biosynthesis, serine => cysteine (module M00021, complete in this genome)]
1. L-Serine => O-Acetyl-L-serine. L-Serine + Acetyl-CoA <=> O-Acetyl-L-serine + CoA (R00586, EC 2.3.1.30). Catalysed by serine O-acetyltransferase: EGO55_10135, EGO55_16510.
2. O-Acetyl-L-serine + Hydrogen sulfide => L-Cysteine. O-Acetyl-L-serine + Hydrogen sulfide <=> L-Cysteine + Acetate (R00897, EC 2.5.1.47). Catalysed by cysteine synthase: EGO55_13195, cysK (EGO55_16600), cysK (EGO55_19205).

[Phosphate acetyltransferase-acetate kinase pathway, acetyl-CoA => acetate (module M00579, complete in this genome)]
1. Acetyl-CoA <=> Acetyl phosphate. Acetyl-CoA + Orthophosphate <=> CoA + Acetyl phosphate (R00230, EC 2.3.1.8). Catalysed by phosphate acetyltransferase: EGO55_17575, EGO55_18525.
2. Acetyl phosphate <=> Acetate. ATP + Acetate <=> ADP + Acetyl phosphate (R00315, EC 2.7.2.1). Catalysed by acetate kinase: EGO55_17570, EGO55_18520.

[CAM (Crassulacean acid metabolism), light (module M00169, complete in this genome)]
1. (S)-Malate <=> Pyruvate + CO2. (S)-Malate + NADP+ <=> Pyruvate + CO2 + NADPH + H+ (R00216, EC 1.1.1.40). Catalysed by malate dehydrogenase (oxaloacetate-decarboxylating)(NADP+): EGO55_03470, EGO55_11455.
2. Pyruvate => Phosphoenolpyruvate. ATP + Pyruvate + Orthophosphate <=> AMP + Phosphoenolpyruvate + Diphosphate (R00206, EC 2.7.9.1). Catalysed by pyruvate, orthophosphate dikinase: EGO55_19170.

[Reductive pentose phosphate cycle (Calvin cycle) (module M00165, partly present)]
1. CO2 + D-Ribulose 1,5-bisphosphate => 3-Phospho-D-glycerate. Reaction R00024. No gene is listed for this step.
2. 3-Phospho-D-glycerate <=> 3-Phospho-D-glyceroyl phosphate. Reaction R01512 (pgk), as in step 7 of module M00001.
3. 3-Phospho-D-glyceroyl phosphate <=> D-Glyceraldehyde 3-phosphate. Reaction R01061 (gap), as in step 6 of module M00001.
4. D-Glyceraldehyde 3-phosphate <=> Glycerone phosphate. Reaction R01015 (EGO55_19955), as in step 5 of module M00001.
5. D-Glyceraldehyde 3-phosphate + Glycerone phosphate <=> D-Fructose 1,6-bisphosphate. Reaction R01068 (EGO55_16725), as in step 4 of module M00001.
6. D-Fructose 1,6-bisphosphate => D-Fructose 6-phosphate. D-Fructose 1,6-bisphosphate + H2O <=> D-Fructose 6-phosphate + Orthophosphate (R00762, EC 3.1.3.11). Catalysed by fructose-1,6-bisphosphatase II / sedoheptulose-1,7-bisphosphatase: glpX (EGO55_08050).
7. D-Fructose 6-phosphate + D-Glyceraldehyde 3-phosphate <=> D-Erythrose 4-phosphate + D-Xylulose 5-phosphate. Reaction R01067 (tkt), as in step 1 of module M00007.
8. D-Erythrose 4-phosphate + Glycerone phosphate => Sedoheptulose 1,7-bisphosphate. Sedoheptulose 1,7-bisphosphate <=> Glycerone phosphate + D-Erythrose 4-phosphate (R01829, EC 4.1.2.13). Catalysed by fructose-bisphosphate aldolase, class I: EGO55_16725.
9. From the product of step 7: D-Erythrose 4-phosphate + D-Fructose 6-phosphate <=> Sedoheptulose 7-phosphate + D-Glyceraldehyde 3-phosphate. Reaction R08575 (fsa), as in step 2 of module M00007.
10. From the product of step 8: Sedoheptulose 1,7-bisphosphate => Sedoheptulose 7-phosphate. Sedoheptulose 1,7-bisphosphate + H2O <=> Sedoheptulose 7-phosphate + Orthophosphate (R01845, EC 3.1.3.11, 3.1.3.37). Catalysed by fructose-1,6-bisphosphatase II / sedoheptulose-1,7-bisphosphatase: glpX.
11. Sedoheptulose 7-phosphate + D-Glyceraldehyde 3-phosphate <=> D-Ribose 5-phosphate + D-Xylulose 5-phosphate. Reaction R01641 (tkt), as in step 3 of module M00007.
12. D-Ribose 5-phosphate <=> D-Ribulose 5-phosphate. Reaction R01056 (rpiB), as in step 5 of module M00007.
13. From the product of step 11: D-Xylulose 5-phosphate <=> D-Ribulose 5-phosphate. Reaction R01529 (EGO55_09330), as in step 4 of module M00007.
14. D-Ribulose 5-phosphate => D-Ribulose 1,5-bisphosphate. Reaction R01523. No gene is listed for this step.

[Reductive citrate cycle (Arnon-Buchanan cycle) (module M00173, partly present)]
1. Acetyl-CoA <=> Pyruvate. 2 Reduced ferredoxin + Acetyl-CoA + CO2 + 2 H+ <=> 2 Oxidized ferredoxin + Pyruvate + CoA (R01196, EC 1.2.7.11). Catalysed by 2-oxoglutarate/2-oxoacid ferredoxin oxidoreductase subunit alpha: EGO55_20435; 2-oxoglutarate/2-oxoacid ferredoxin oxidoreductase subunit beta: EGO55_20430.
2. Pyruvate => Phosphoenolpyruvate. ATP + Pyruvate + H2O <=> AMP + Phosphoenolpyruvate + Orthophosphate (R00199, EC 2.7.9.2). Catalysed by pyruvate, water dikinase: EGO55_17195. Alternatively: Reaction R00206 (EGO55_19170), as in step 2 of module M00169.
3. Phosphoenolpyruvate => Oxaloacetate. Orthophosphate + Oxaloacetate <=> H2O + Phosphoenolpyruvate + CO2 (R00345, EC 4.1.1.31). Catalysed by phosphoenolpyruvate carboxylase: EGO55_12560.
4. Oxaloacetate <=> (S)-Malate. Reaction R00342 (mdh), as in step 10 of module M00009.
5. (S)-Malate <=> Fumarate. Reaction R01082 (EGO55_08665, fumC), as in step 9 of module M00009.
6. Fumarate <=> Succinate. Reaction R02164 (EGO55_00105, EGO55_20210, sdhC, sdhD), as in step 8 of module M00009.
7. Succinate <=> Succinyl-CoA. Reaction R00405 (sucD, EGO55_08240), as in step 7 of module M00009.
8. Succinyl-CoA <=> 2-Oxoglutarate. Reaction R01197 (EGO55_20435, EGO55_20430), as in the alternative to steps 4-5 of module M00009.
9. 2-Oxoglutarate <=> Isocitrate. Reaction R00267 (EGO55_01635), as in step 3 of module M00009.
10. Isocitrate => cis-Aconitate. Reaction R01900 (acnA), as in step 2 of module M00009.
11. cis-Aconitate => Citrate. Reaction R01325 (acnA), as in step 2 of module M00009.
12. Citrate => (3S)-Citryl-CoA. Reaction R01322. No gene is listed for this step.
13. (3S)-Citryl-CoA => Oxaloacetate + Acetyl-CoA. Reaction R00354. No gene is listed for this step.

[Further reactions]
* Acetyl-CoA => Malonyl-CoA. ATP + Acetyl-CoA + HCO3- <=> ADP + Orthophosphate + Malonyl-CoA (R00742, EC 6.4.1.2). Catalysed by acetyl-CoA carboxylase, biotin carboxylase subunit: accC (EGO55_15160); acetyl-CoA carboxylase carboxyl transferase subunit alpha: EGO55_01965; acetyl-CoA carboxylase carboxyl transferase subunit beta: EGO55_01560; acetyl-CoA carboxylase biotin carboxyl carrier protein: EGO55_15165; acetyl-CoA/propionyl-CoA/long-chain acyl-CoA carboxylase, biotin carboxylase, biotin carboxyl carrier protein: EGO55_06365.
* 3-Hydroxypropionyl-CoA => Propenoyl-CoA. 3-Hydroxypropionyl-CoA <=> Propenoyl-CoA + H2O (R03045, EC 4.2.1.17). Catalysed by 3-hydroxyacyl-CoA dehydrogenase / enoyl-CoA hydratase / 3-hydroxybutyryl-CoA epimerase: EGO55_14325.
* 2-Methylfumaryl-CoA <=> 3-Methylfumaryl-CoA (R09283, EC 5.4.1.3). Catalysed by 2-methylfumaryl-CoA isomerase: EGO55_04520.
* 3-Methylfumaryl-CoA => (3S)-Citramalyl-CoA. 3-Methylfumaryl-CoA + H2O <=> (3S)-Citramalyl-CoA (R09282, EC 4.2.1.153). Catalysed by 3-methylfumaryl-CoA hydratase: EGO55_04515.
* Crotonoyl-CoA <=> (S)-3-Hydroxybutanoyl-CoA. (S)-3-Hydroxybutanoyl-CoA <=> Crotonoyl-CoA + H2O (R03026, EC 4.2.1.150, 4.2.1.17). Catalysed by short-chain-enoyl-CoA hydratase: EGO55_05670; 3-hydroxyacyl-CoA dehydrogenase / enoyl-CoA hydratase / 3-hydroxybutyryl-CoA epimerase: EGO55_14325.
* (S)-3-Hydroxybutanoyl-CoA <=> Acetoacetyl-CoA. (S)-3-Hydroxybutanoyl-CoA + NAD+ <=> Acetoacetyl-CoA + NADH + H+ (R01975, EC 1.1.1.35). Catalysed by 3-hydroxyacyl-CoA dehydrogenase / enoyl-CoA hydratase / 3-hydroxybutyryl-CoA epimerase: EGO55_14325; 3-hydroxyacyl-CoA dehydrogenase: EGO55_04535, EGO55_10070, EGO55_11525.
* Acetoacetyl-CoA <=> Acetyl-CoA. 2 Acetyl-CoA <=> CoA + Acetoacetyl-CoA (R00238, EC 2.3.1.16, 2.3.1.9). Catalysed by acetyl-CoA C-acetyltransferase: EGO55_03475, EGO55_05015, EGO55_05665, EGO55_09255, EGO55_13550, EGO55_13750, EGO55_13790, EGO55_14320, EGO55_20150.
* Acetoacetyl-CoA <=> (R)-3-Hydroxybutanoyl-CoA. (R)-3-Hydroxybutanoyl-CoA + NADP+ <=> Acetoacetyl-CoA + NADPH + H+ (R01977, EC 1.1.1.36). Catalysed by acetoacetyl-CoA reductase: phbB (EGO55_09490), phbB (EGO55_18540).
* (2S)-Ethylmalonyl-CoA <=> (2R)-Ethylmalonyl-CoA (R09979, EC 5.1.99.1). Catalysed by methylmalonyl-CoA/ethylmalonyl-CoA epimerase: mce, EGO55_04835.
* Glycine => L-Serine. 5,10-Methylenetetrahydrofolate + Glycine + H2O <=> Tetrahydrofolate + L-Serine (R00945, EC 2.1.2.1). Catalysed by glycine hydroxymethyltransferase: EGO55_17915.
* D-Glycerate => 3-Phospho-D-glycerate. ATP + D-Glycerate <=> ADP + 3-Phospho-D-glycerate (R01514, EC 2.7.1.31). Catalysed by D-glycerate 3-kinase: EGO55_03545.
* beta-D-Glucose 6-phosphate => D-Glucono-1,5-lactone 6-phosphate. beta-D-Glucose 6-phosphate + NAD+ <=> D-Glucono-1,5-lactone 6-phosphate + NADH + H+ (R10907, EC 1.1.1.363). Catalysed by glucose-6-phosphate 1-dehydrogenase: zwf.
* Acetate => Acetyl-CoA. ATP + Acetate + CoA <=> AMP + Diphosphate + Acetyl-CoA (R00235, EC 6.2.1.1). Catalysed by acetyl-CoA synthetase: acs (EGO55_07960), acs (EGO55_18215).
* 10-Formyltetrahydrofolate => 5,10-Methenyltetrahydrofolate. 5,10-Methenyltetrahydrofolate + H2O <=> 10-Formyltetrahydrofolate + H+ (R01655, EC 3.5.4.9). Catalysed by methylenetetrahydrofolate dehydrogenase (NADP+) / methenyltetrahydrofolate cyclohydrolase: folD (EGO55_09995).
* 5,10-Methenyltetrahydrofolate => 5,10-Methylenetetrahydrofolate. 5,10-Methylenetetrahydrofolate + NADP+ <=> 5,10-Methenyltetrahydrofolate + NADPH (R01220, EC 1.5.1.5). Catalysed by methylenetetrahydrofolate dehydrogenase (NADP+) / methenyltetrahydrofolate cyclohydrolase: folD.
* 5,10-Methylenetetrahydrofolate => 5-Methyltetrahydrofolate. 5-Methyltetrahydrofolate + NAD+ <=> 5,10-Methylenetetrahydrofolate + NADH + H+ (R07168, EC 1.5.1.54). Catalysed by methylenetetrahydrofolate reductase (NADH): metF (EGO55_09630).
* 3-Oxopropanoate => Acetyl-CoA. 3-Oxopropanoate + CoA + NAD+ <=> Acetyl-CoA + CO2 + NADH + H+ (R00705, EC 1.2.1.18, 1.2.1.27). Catalysed by malonate-semialdehyde dehydrogenase (acetylating) / methylmalonate-semialdehyde dehydrogenase: mmsA (EGO55_12425).
* 3-Oxopropanoate => Acetyl-CoA. 3-Oxopropanoate + CoA + NADP+ <=> Acetyl-CoA + CO2 + NADPH + H+ (R00706, EC 1.2.1.18). Catalysed by malonate-semialdehyde dehydrogenase (acetylating) / methylmalonate-semialdehyde dehydrogenase: mmsA.
* D-Ribose 5-phosphate <=> 5-Phospho-alpha-D-ribose 1-diphosphate. ATP + D-Ribose 5-phosphate <=> AMP + 5-Phospho-alpha-D-ribose 1-diphosphate (R01049, EC 2.7.6.1). Catalysed by ribose-phosphate pyrophosphokinase: EGO55_08045, prs (EGO55_17285).
* (Z)-But-2-ene-1,2,3-tricarboxylate <=> (2S,3R)-3-Hydroxybutane-1,2,3-tricarboxylate. (2S,3R)-3-Hydroxybutane-1,2,3-tricarboxylate <=> (Z)-But-2-ene-1,2,3-tricarboxylate + H2O (R04425, EC 4.2.1.99). Catalysed by aconitate hydratase A / 2-methylisocitrate dehydratase: acnA.
* Pyruvate => Acetyl-CoA. Pyruvate + CoA + NAD+ <=> Acetyl-CoA + CO2 + NADH + H+ (R00209, EC 1.2.1.104). Catalysed by pyruvate dehydrogenase E1 component subunit alpha: pdhA (EGO55_19750); pyruvate dehydrogenase E1 component subunit beta: EGO55_19745; pyruvate dehydrogenase E1 component: EGO55_05630; dihydrolipoyl dehydrogenase: lpdA; pyruvate dehydrogenase E2 component (dihydrolipoyllysine-residue acetyltransferase): EGO55_05625, EGO55_06180, EGO55_06620, EGO55_19395.
* (S)-3-Hydroxybutanoyl-CoA <=> Acetoacetyl-CoA. (S)-3-Hydroxybutanoyl-CoA + NADP+ <=> Acetoacetyl-CoA + NADPH + H+ (R01976, EC 1.1.1.157). Catalysed by 3-hydroxybutyryl-CoA dehydrogenase: EGO55_04950, EGO55_11440.
* 2-Oxoglutarate => Succinyl-CoA. 2-Oxoglutarate + CoA + NAD+ <=> Succinyl-CoA + CO2 + NADH + H+ (R08549, EC 1.2.1.105). Catalysed by 2-oxoglutarate dehydrogenase E1 component: EGO55_00980; dihydrolipoyl dehydrogenase: lpdA; 2-oxoglutarate dehydrogenase E2 component (dihydrolipoamide succinyltransferase): odhB.
* alpha-D-Glucose 6-phosphate <=> beta-D-Fructose 6-phosphate (R02740, EC 5.3.1.9). Catalysed by glucose-6-phosphate isomerase: EGO55_02035.
* L-Serine => Ammonia + Pyruvate. L-Serine <=> Pyruvate + Ammonia (R00220, EC 4.3.1.19). Catalysed by threonine dehydratase: EGO55_13105.
* Formate => CO2. Formate + NAD+ <=> H+ + CO2 + NADH (R00519, EC 1.17.1.9). Catalysed by formate dehydrogenase major subunit: EGO55_10050; formate dehydrogenase iron-sulfur subunit: EGO55_10045; formate dehydrogenase subunit gamma: EGO55_10040.
* Formaldehyde => Formate. S-Formylglutathione + H2O <=> Formate + Glutathione (R00527, EC 3.1.2.12). Catalysed by S-formylglutathione hydrolase: fghA (EGO55_10035).
* Formaldehyde => Formate. S-(Hydroxymethyl)glutathione + NAD+ <=> S-Formylglutathione + NADH + H+ (R06983, EC 1.1.1.284). Catalysed by S-(hydroxymethyl)glutathione dehydrogenase / alcohol dehydrogenase: EGO55_02325, EGO55_06025, EGO55_10025.
* D-Glucono-1,5-lactone => D-Gluconic acid. D-Glucono-1,5-lactone + H2O <=> D-Gluconic acid (R01519, EC 3.1.1.17). Catalysed by gluconolactonase: EGO55_14250.

[Modules complete in this genome]
* Serine biosynthesis, glycerate-3P => serine (M00020)
* Cysteine biosynthesis, serine => cysteine (M00021)
* Citrate cycle, first carbon oxidation, oxaloacetate => 2-oxoglutarate (M00010)
* Citrate cycle, second carbon oxidation, 2-oxoglutarate => oxaloacetate (M00011)
* Glyoxylate cycle (M00012)
* Glycolysis, core module involving three-carbon compounds (M00002)
* PRPP biosynthesis, ribose-5P => PRPP (M00005)
* Glycolysis (Embden-Meyerhof pathway), glucose => pyruvate (M00001)
* Pentose phosphate pathway, non-oxidative phase, fructose-6P => ribose-5P (M00007)
* Entner-Doudoroff pathway, glucose-6P => glyceraldehyde-3P + pyruvate (M00008)
* Citrate cycle (TCA cycle, Krebs cycle) (M00009)
* Propanoyl-CoA metabolism, propanoyl-CoA => succinyl-CoA (M00741)
* Glycine cleavage system (M00621)
* Phosphate acetyltransferase-acetate kinase pathway, acetyl-CoA => acetate (M00579)
* CAM (Crassulacean acid metabolism), dark (M00168)
* Pyruvate oxidation, pyruvate => acetyl-CoA (M00307)
* CAM (Crassulacean acid metabolism), light (M00169)
